AGORA2 Pseudoalteromonas arctica A 37 1 2: Fatty acid oxidation
Organism: Pseudoalteromonas arctica A 37 1 2
8 reactions and 6 genes.
Reactions are grouped by the subsystem they have in other AGORA2 strains.

1. acetyl-CoA C-acyltransferase (butanoyl-CoA) (r), EC 2.3.1.16
   Acetyl-CoA + Butanoyl-CoA <-> 3-Oxohexanoyl-CoA + CoA  (cytoplasm)
   Genes: PARC_RS09110 or fadA or fadI or fadI or fadA
   MetaNetX MNXR343

2. acetyl-CoA C-acyltransferase (hexanoyl-CoA) (r), EC 2.3.1.16
   Acetyl-CoA + Hexanoyl-CoA (n-C6:0CoA) <-> 3-Oxooctanoyl-CoA + CoA  (cytoplasm)
   Genes: PARC_RS09110 or fadA or fadI
   MetaNetX MNXR344

3. acetyl-CoA C-acyltransferase (octanoyl-CoA) (r), EC 2.3.1.16
   Acetyl-CoA + Octanoyl-CoA (n-C8:0CoA) <-> 3-Oxodecanoyl-CoA + CoA  (cytoplasm)
   Genes: PARC_RS09110 or fadI or fadA
   MetaNetX MNXR345

4. acetyl-CoA C-acyltransferase (decanoyl-CoA) (r), EC 2.3.1.16
   Acetyl-CoA + Decanoyl-CoA (n-C10:0CoA) <-> 3-Oxododecanoyl-CoA + CoA  (cytoplasm)
   Genes: PARC_RS09110 or fadA or fadI
   MetaNetX MNXR346

5. acetyl-CoA C-acyltransferase (dodecanoyl-CoA) (r), EC 2.3.1.16
   Acetyl-CoA + Dodecanoyl-CoA (n-C12:0CoA) <-> 3-Oxotetradecanoyl-CoA + CoA  (cytoplasm)
   Genes: PARC_RS09110 or fadA or fadI
   MetaNetX MNXR347

6. acetyl-CoA C-acyltransferase (tetradecanoyl-CoA) (r), EC 2.3.1.16
   Acetyl-CoA + Tetradecanoyl-CoA (n-C14:0CoA) <-> 3-oxopalmitoyl-CoA(4-) + CoA  (cytoplasm)
   Genes: PARC_RS09110 or fadA or fadI
   MetaNetX MNXR348

7. Acetyl Coenzyme A Acp Transacylase, EC 2.3.1.38
   acyl carrier protein + Acetyl-CoA <-> Acetyl-ACP + CoA  (cytoplasm)
   Genes: fabF and PARC_RS19435
   MetaNetX MNXR35617

8. Malonyl Coenzyme A-Acp Transacylase, EC 2.3.1.85
   acyl carrier protein + Malonyl-CoA <-> CoA + Malonyl-[acyl-carrier protein]  (cytoplasm)
   Genes: fabD
   MetaNetX MNXR35619